1384484.3 (emmamglass/ProbioticsAndWomensHealth): Pantothenate and CoA biosynthesis
Organism: Adlercreutzia equolifaciens DSM 19450
14 reactions and 13 genes.
The model file names no subsystems; reactions are grouped by the subsystem or pathway that their identifiers have in BiGG, VMH, KEGG or MetaCyc, so a group may be only a fragment of its pathway.
Gene identifiers with a prefix, such as aeq:AEQU_1003, appear to be sequence matches in KEGG and can belong to other species.

1. ATP:pantothenate 4'-phosphotransferase, EC 2.7.1.33, 2.7.1.34
   Pantetheine + ATP <=> Phosphopantetheine + ADP + H+  (cytosol)
   Genes: aeq:AEQU_1003 or aeq:AEQU_1615

2. Dephospho-CoA nucleotidohydrolase, EC 3.6.1.9
   H2O + Dephospho-CoA <=> AMP + 2 H+ + Phosphopantetheine  (cytosol)
   Genes: gma:AciX8_2724

3. Pantetheine-Phosphate Adenylyltransferase, EC 2.7.7.3
   ATP + Phosphopantetheine => PPi + Dephospho-CoA  (cytosol)
   Genes: aeq:AEQU_0937

4. Dephospho-Coa Kinase, EC 2.7.1.24
   Dephospho-CoA + ATP => ADP + CoA + H+  (cytosol)
   Genes: aeq:AEQU_0621

5. ATP:pantothenate 4'-phosphotransferase, EC 2.7.1.33
   ATP + PAN <=> 4-phosphopantothenate + ADP + H+  (cytosol)
   Genes: aeq:AEQU_1003 or aeq:AEQU_1615

6. (R)-4'-Phosphopantothenate:L-Cysteine Ligase, EC 6.3.2.5
   4-phosphopantothenate + CTP + L-Cysteine => PPi + CMP + 2 H+ + (R)-4'-Phosphopantothenoyl-L-cysteine  (cytosol)
   Genes: aeq:AEQU_1861

7. ATP:pantothenate 4'-phosphotransferase, EC 2.7.1.33
   N-Pantothenoylcysteine + ATP <=> (R)-4'-Phosphopantothenoyl-L-cysteine + ADP + H+  (cytosol)
   Genes: aeq:AEQU_1003 or aeq:AEQU_1615

8. N-[(R)-4'-Phosphopantothenoyl]-L-cysteine carboxy-lyase, EC 4.1.1.36
   (R)-4'-Phosphopantothenoyl-L-cysteine + H+ => CO2 + Phosphopantetheine  (cytosol)
   Genes: aeq:AEQU_1861

9. (R)-Pantoate:NADP+ 2-oxidoreductase, EC 1.1.1.169
   NADP + Pantoate <=> 2-Dehydropantoate + NADPH + H+  (cytosol)
   Genes: aeq:AEQU_0811

10. 3-CH3-2-OXOBUTANOATE-OH-CH3-XFER-RXN, EC 2.1.2.11
   H2O + 3-Methyl-2-oxobutanoate + 5-10-Methylenetetrahydrofolate <=> Tetrahydrofolate + 2-Dehydropantoate  (cytosol)
   Genes: aeq:AEQU_0808

11. Acetolactate Synthase, EC 2.2.1.6
   2 Pyruvate + H+ => CO2 + ALCTT  (cytosol)
   Genes: aeq:AEQU_1130 or aeq:AEQU_1129

12. 2,3-Dihydroxy-3-Methylbutanoate:Nadp+ Oxidoreductase (Isomerizing), EC 1.1.1.86
   ALCTT + NADPH + H+ <=> NADP + 2,3-Dihydroxy-isovalerate  (cytosol)
   Genes: aeq:AEQU_1128

13. 2,3-Dihydroxy-3-methylbutanoate hydro-lyase, EC 4.2.1.9
   2,3-Dihydroxy-isovalerate => H2O + 3-Methyl-2-oxobutanoate  (cytosol)
   Genes: aeq:AEQU_1131

14. CoA:apo-[acyl-carrier-protein] pantetheinephosphotransferase, EC 2.7.8.-, 2.7.8.7
   apo-ACP + CoA <=> Adenosine 3-5-bisphosphate + ACP  (cytosol)
   Genes: aeq:AEQU_0638